pfal_GV (Chenmengpin/computational-biology): Terpenoid metabolism
Organism: Plasmodium falciparum 3D7
3 reactions and 3 genes.

- H2O + Diphosphate -> H+ + 2 Phosphate in the cytosol. inorganic diphosphatase (EC 3.6.1.25), encoded by PPase [PF3D7_0316300] or VP2 [PF3D7_1235200] or VP1 [PF3D7_1456800].
- H2O + Diphosphate -> H+ + 2 Phosphate in the apicoplast. inorganic diphosphatase, encoded by PPase [PF3D7_0316300] or VP2 [PF3D7_1235200] or VP1 [PF3D7_1456800].
- H2O + Diphosphate -> H+ + 2 Phosphate in the mitochondria. inorganic diphosphatase (EC 3.6.1.1), encoded by PPase [PF3D7_0316300] or VP2 [PF3D7_1235200] or VP1 [PF3D7_1456800].